One subsystem of AGORA2 Streptococcus gallolyticus subsp gallolyticus TX20005, a genome-scale metabolic model of Streptococcus gallolyticus subsp gallolyticus TX20005, version 2.01: 10 reactions and 15 genes.

reaction | equation | compartment | EC | gene rule | PMID
Amide hydrolase | Amide + H2O <-> R total + Ammonium | cytosol | - | HMPREF9352_RS04025 or bsh [WP_009853933.1] | -
D-Glyceraldehyde 3-phosphate phosphatase | L-arginine + Glyceraldehyde 3-phosphate <-> H+ + L-N2-(2-Carboxyethyl)arginine + phosphate | cytosol | - | FOC63_RS08150 [WP_009853889.1] or HMPREF9352_RS03795 or HMPREF9352_RS03915 or murA [WP_043878543.1] | -
Carboxylic Acid Dissociation | CO2 + H2O <-> H+ + Bicarbonate | cytosol | 4.2.1.1 | HMPREF9352_RS09965 or (FOC63_RS05895 [WP_003063427.1] or FOC63_RS03105 [WP_003066696.1]) | -
alcohol:NAD+ oxidoreductase | 2-Hydroxymethylnaphthalene + NAD+ <-> 2-Naphthaldehyde + H+ + NADH | cytosol | - | FOC63_RS03345 [WP_009855117.1] or HMPREF9352_RS01045 or FOC63_RS07350 [WP_009853728.1] or HMPREF9352_RS09225 | -
alcohol:NAD+ oxidoreductase | 1-Hydroxymethylnaphthalene + NAD+ <-> 1-Naphthaldehyde + H+ + NADH | cytosol | - | FOC63_RS07350 [WP_009853728.1] or HMPREF9352_RS09225 or FOC63_RS03345 [WP_009855117.1] or HMPREF9352_RS01045 | -
primary_alcohol:NAD+ oxidoreductase | Primary alcohol + NAD+ <-> Aldehyde + H+ + NADH | cytosol | - | HMPREF9352_RS01045 or FOC63_RS03345 [WP_009855117.1] or HMPREF9352_RS09225 or FOC63_RS07350 [WP_009853728.1] | -
[Acetyl-CoA carboxylase] phosphate phosphohydrolase | [Acetyl-CoA carboxylase] phosphate + H2O <-> [Acetyl-CoA carboxylase] + H+ + phosphate | cytosol | - | FOC63_RS04270 [WP_009853200.1] | -
Secondary_alcohol:NAD+ oxidoreductase | Secondary alcohol + NAD+ <-> H+ + Ketone + NADH | cytosol | - | FOC63_RS07350 [WP_009853728.1] or HMPREF9352_RS09225 or FOC63_RS03345 [WP_009855117.1] or HMPREF9352_RS01045 | -
CTP:D-Tagatose 6-Phosphate 1-Phosphotransferase | D-tagatofuranose 6-phosphate(2-) + CTP <-> D-tagatofuranose 1,6-bisphosphate(4-) + CDP + H+ | cytosol | - | HMPREF9352_RS02280 | -
ITP:D-Tagatose 6-Phosphate 1-Phosphotransferase | D-tagatofuranose 6-phosphate(2-) + ITP(3-) <-> D-tagatofuranose 1,6-bisphosphate(4-) + H+ + IDP(3-) | cytosol | - | HMPREF9352_RS02280 | -

Genes: HMPREF9352_RS04025, bsh, FOC63_RS08150, HMPREF9352_RS03795, HMPREF9352_RS03915, murA, HMPREF9352_RS09965, FOC63_RS05895, FOC63_RS03105, FOC63_RS03345, HMPREF9352_RS01045, FOC63_RS07350, HMPREF9352_RS09225, FOC63_RS04270, HMPREF9352_RS02280

Subsystem: Miscellaneous